# RNA degradation - Campylobacter coli 15-537360
KEGG pathway ccq03018
Organism: Campylobacter coli 15-537360 (Prokaryotes > Bacteria > Campylobacterota > Campylobacter)
The steps and any description are KEGG's general ones. This genome's genes are matched to them by orthology.
Class: Genetic Information Processing > Folding, sorting and degradation

Genes:
- N149_1231: RNA pyrophosphohydrolase [K08311; EC 3.6.1.-]
- N149_1626: phosphopyruvate hydratase [K01689; EC 4.2.1.11]
- N149_1207: polyribonucleotide nucleotidyltransferase [K00962; EC 2.7.7.8]
- N149_0601: RNB domain-containing ribonuclease [K12573; EC 3.1.13.1]
- rho (N149_1101): transcription termination factor Rho [K03628]
- rny (N149_1153): ribonuclease Y [K18682; EC 3.1.-.-]
- N149_1661: RNase J family beta-CASP ribonuclease [K12574; EC 3.1.-.-]
- dnaK (N149_0699): molecular chaperone DnaK [K04043]
- groL (N149_1164): chaperonin GroEL [K04077; EC 5.6.1.7]
- N149_1323: RNA degradosome polyphosphate kinase [K00937; EC 2.7.4.1]
- ppk2 (N149_0577): polyphosphate kinase 2 [K22468; EC 2.7.4.34]
